Riboflavin metabolism - Bacillus sp. BH072
KEGG pathway bacb00740
Organism: Bacillus sp. BH072 (Prokaryotes > Bacteria > Bacilli > Bacillus)
Genes are placed on KEGG's reference pathway by orthology. The organism may not use every step.
Class: Metabolism > Metabolism of cofactors and vitamins

Riboflavin biosynthesis, plants and bacteria, GTP => riboflavin/FMN/FAD (module M00125, complete in this genome)
Step 1: GTP => 2,5-Diamino-6-(5-phospho-D-ribosylamino)pyrimidin-4(3H)-one. GTP + 4 H2O <=> Formate + 2,5-Diamino-6-(5-phospho-D-ribosylamino)pyrimidin-4(3H)-one + 2 Orthophosphate (R00425, EC 3.5.4.25). Catalysed by 3,4-dihydroxy 2-butanone 4-phosphate synthase / GTP cyclohydrolase II: OY17_13970.
Step 2: 2,5-Diamino-6-(5-phospho-D-ribosylamino)pyrimidin-4(3H)-one => 5-Amino-6-(5'-phosphoribosylamino)uracil. 2,5-Diamino-6-(5-phospho-D-ribosylamino)pyrimidin-4(3H)-one + H2O <=> 5-Amino-6-(5'-phosphoribosylamino)uracil + Ammonia (R03459, EC 3.5.4.26). Catalysed by diaminohydroxyphosphoribosylaminopyrimidine deaminase / 5-amino-6-(5-phosphoribosylamino)uracil reductase: OY17_13980.
Step 3: 5-Amino-6-(5'-phosphoribosylamino)uracil => 5-Amino-6-(5'-phospho-D-ribitylamino)uracil. 5-Amino-6-(5'-phospho-D-ribitylamino)uracil + NADP+ <=> 5-Amino-6-(5'-phosphoribosylamino)uracil + NADPH + H+ (R03458, EC 1.1.1.193). Catalysed by diaminohydroxyphosphoribosylaminopyrimidine deaminase / 5-amino-6-(5-phosphoribosylamino)uracil reductase: OY17_13980.
Step 4: 5-Amino-6-(5'-phospho-D-ribitylamino)uracil => 5-Amino-6-(1-D-ribitylamino)uracil. 5-Amino-6-(5'-phospho-D-ribitylamino)uracil + H2O <=> 5-Amino-6-(1-D-ribitylamino)uracil + Orthophosphate (R07280, EC 3.1.3.104). Catalysed by 5-amino-6-(5-phospho-D-ribitylamino)uracil phosphatase: OY17_00170, OY17_04785, OY17_08260.
Step 5: New starting compound: D-Ribulose 5-phosphate => L-3,4-Dihydroxybutan-2-one 4-phosphate. D-Ribulose 5-phosphate <=> L-3,4-Dihydroxybutan-2-one 4-phosphate + Formate (R07281, EC 4.1.99.12). Catalysed by 3,4-dihydroxy 2-butanone 4-phosphate synthase / GTP cyclohydrolase II: OY17_13970.
Step 6: 5-Amino-6-(1-D-ribitylamino)uracil + L-3,4-Dihydroxybutan-2-one 4-phosphate => 6,7-Dimethyl-8-(D-ribityl)lumazine. 5-Amino-6-(1-D-ribitylamino)uracil + L-3,4-Dihydroxybutan-2-one 4-phosphate <=> 6,7-Dimethyl-8-(D-ribityl)lumazine + 2 H2O + Orthophosphate (R04457, EC 2.5.1.78). Catalysed by 6,7-dimethyl-8-ribityllumazine synthase: ribH (OY17_13965).
Step 7: 6,7-Dimethyl-8-(D-ribityl)lumazine => Riboflavin. 2 6,7-Dimethyl-8-(D-ribityl)lumazine <=> Riboflavin + 5-Amino-6-(1-D-ribitylamino)uracil (R00066, EC 2.5.1.9). Catalysed by riboflavin synthase: OY17_13975.
Step 8: Riboflavin => FMN. ATP + Riboflavin <=> ADP + FMN (R00549, EC 2.7.1.26). Catalysed by riboflavin kinase / FMN adenylyltransferase: OY17_11335.
Step 9: FMN => FAD. ATP + FMN <=> Diphosphate + FAD (R00161, EC 2.7.7.2). Catalysed by riboflavin kinase / FMN adenylyltransferase: OY17_11335.

Further reactions
- FMN => Reduced FMN. Reduced FMN + NAD+ <=> FMN + NADH + H+ (R05705, EC 1.5.1.39). Catalysed by FMN reductase [NAD(P)H]: OY17_04705.
- Dimethylallyl phosphate + Reduced FMN => Prenylated FMNH2. Dimethylallyl phosphate + Reduced FMN <=> Prenylated FMNH2 + Orthophosphate (R11225, EC 2.5.1.129). Catalysed by flavin prenyltransferase: OY17_04550.
- FMN => Reduced FMN. Reduced FMN + NADP+ <=> FMN + NADPH + H+ (R05706, EC 1.5.1.38, 1.5.1.39). Catalysed by FMN reductase (NADPH): OY17_01330; FMN reductase [NAD(P)H]: OY17_04705.
- Dimethylallyl diphosphate => Dimethylallyl phosphate. Dimethylallyl diphosphate + H2O <=> Dimethylallyl phosphate + Orthophosphate (R12896, EC 3.6.1.-). Catalysed by ADP-ribose diphosphatase: OY17_14140.
- Prenol => Dimethylallyl phosphate. Prenol + ATP <=> Dimethylallyl phosphate + ADP (R12897, EC 2.7.1.-). Catalysed by hydroxyethylthiazole kinase: OY17_01430.

Compounds on the reference map, across all species
FAD; GTP; FMN; D-Ribulose 5-phosphate; Dimethylallyl diphosphate; Riboflavin; Ribitol; Reduced riboflavin; 5-Amino-6-(5'-phosphoribosylamino)uracil; 2,5-Diamino-6-(5-phospho-D-ribosylamino)pyrimidin-4(3H)-one; FADH2; Prenol; Lumichrome; Reduced FMN; Dimethylbenzimidazole; 6,7-Dimethyl-8-(D-ribityl)lumazine; 5-Amino-6-(5'-phospho-D-ribitylamino)uracil; 5-Amino-6-(1-D-ribitylamino)uracil; 7-Hydroxy-6-methyl-8-ribityllumazine; L-3,4-Dihydroxybutan-2-one 4-phosphate; 2-Amino-5-formylamino-6-(5-phospho-D-ribosylamino)pyrimidin-4(3H)-one; 2,5-Diamino-6-(5-phospho-D-ribitylamino)pyrimidin-4(3H)-one; Dimethylallyl phosphate; Prenylated FMNH2

Modules complete in this genome
- Riboflavin biosynthesis, plants and bacteria, GTP => riboflavin/FMN/FAD (M00125)

Related pathways
- Pentose phosphate pathway; Pentose and glucuronate interconversions; Purine metabolism; Porphyrin metabolism; Terpenoid backbone biosynthesis
